One subsystem of maranas_iVS941_09292015.sbml3 (dengxiao01/model_contorl), a genome-scale metabolic model of Methanosarcina acetivorans C2A: 30 reactions and 4 genes.
The model file names no subsystems; reactions are grouped by the subsystem or pathway that their identifiers have in BiGG, VMH, KEGG or MetaCyc, so a group may be only a fragment of its pathway.

1. mnxr100061c2c3
   glycolaldehyde [extracellular region] <-> glycolaldehyde [cytoplasm]
   MetaNetX MNXR100061

2. mnxr100657c3c2, EC 3.6.3.10, 3.6.3.12, 7.2.2.6
   ATP [cytoplasm] + K(+) [extracellular region] + H2O [cytoplasm] -> H(+) [cytoplasm] + ADP [cytoplasm] + K(+) [cytoplasm] + phosphate [cytoplasm]
   Genes: MA_RS20865
   MetaNetX MNXR100657

3. mnxr101464c2c3
   methanol [extracellular region] <-> methanol [cytoplasm]
   Rhea 34871, 34872; MetaNetX MNXR101464

4. mnxr101808c2c3
   nicotinate [extracellular region] -> nicotinate [cytoplasm]
   MetaNetX MNXR101808

5. mnxr101950c2c3
   NH4(+) [extracellular region] <-> NH4(+) [cytoplasm]
   Genes: MA_RS20450 or MA_RS20455 or MA_RS21960
   Rhea 28747, 28748; MetaNetX MNXR101950

6. mnxr103385c2c3
   PMF [extracellular region] + pyruvate [extracellular region] <-> PMF [cytoplasm] + pyruvate [cytoplasm]
   Rhea 64720, 64721; MetaNetX MNXR103385

7. mnxr153251c2c3
   CO [extracellular region] <-> CO [cytoplasm]
   MetaNetX MNXR153251

8. mnxr190762c3c2, EC 3.6.3.33, 7.6.2.8
   cob(I)alamin [extracellular region] + ATP [cytoplasm] + H2O [cytoplasm] -> cob(I)alamin [cytoplasm] + H(+) [cytoplasm] + ADP [cytoplasm] + phosphate [cytoplasm]
   MetaNetX MNXR190762

9. mnxr96334c2c3
   PMF [extracellular region] + biotin [extracellular region] -> PMF [cytoplasm] + biotin [cytoplasm]
   MetaNetX MNXR96334

10. mnxr96810c2c3
   CO2 [extracellular region] <-> CO2 [cytoplasm]
   MetaNetX MNXR96810

11. mnxr98641c2c3
   H2O [extracellular region] <-> H2O [cytoplasm]
   Rhea 29667, 29668; MetaNetX MNXR98641

Boundary reactions, extracellular region, leaves the system: glycolaldehyde; D-gluconate; D-glyceraldehyde; glycerol; (indol-3-yl)acetate; methanol; nicotinate; NH4(+); pyruvate; thiosulfate; methylamine; urea; CO; 4-hydroxyphenylacetate; Ca(2+); CO2; ethanolamine; H2O; Fe(2+).

Genes: MA_RS20865, MA_RS20450, MA_RS20455, MA_RS21960

Subsystem: Transport, extracellular